One subsystem of Model Exported from COBRA Toolbox (emilpaulitz/PCM), a genome-scale metabolic model of an organism or community that the file does not name: 4 reactions and 4 genes.

- H2O, water + Glutamine + 2.94767 prot_G00606 -> Glutamate + Ammonia in the chloroplast. L-glutamine amidohydrolase (EC 1.4.7.1, 2.6.1.85, 6.3.4.2, 6.3.5.5), encoded by ATZin9_2G29380.
- H2O, water + Glutamine + 5.08162 prot_G00468 -> Glutamate + Ammonia in the chloroplast. L-glutamine amidohydrolase (EC 1.4.7.1, 2.6.1.85, 6.3.4.2, 6.3.5.5), encoded by ATZin9_2G41300.
- H2O, water + Glutamine + 5.05597 prot_G01529 -> Glutamate + Ammonia in the chloroplast. L-glutamine amidohydrolase (EC 1.4.7.1, 2.6.1.85, 6.3.4.2, 6.3.5.5), encoded by ATZin9_5G13010.
- H2O, water + Glutamine + 6.92613 prot_G01395 -> Glutamate + Ammonia in the chloroplast. L-glutamine amidohydrolase (EC 1.4.7.1, 2.6.1.85, 6.3.4.2, 6.3.5.5), encoded by ATZin9_5G51920.

Genes: ATZin9_2G29380, ATZin9_2G41300, ATZin9_5G13010, ATZin9_5G51920

Subsystem: MetaCyc:L-glutamine degradation I